# De Novo Triacylglycerol Biosynthesis TG(18:4(6Z,9Z,12Z,15Z)/20:0/20:5(5Z,8Z,11Z,14Z,17Z)) (SMP0076036, PW077052)

Organism: Bos taurus
Category: Metabolic
Propagated by homology from PW026665

## Summary
A triglyceride (TG, triacylglycerol, TAG, or triacylglyceride) is an ester derived from glycerol and three fatty acids. Triglycerides are the main constituents of body fat in humans and other animals, as well as vegetable fat. They are also present in the blood to enable the bidirectional transference of adipose fat and blood glucose from the liver, and are a major component of human skin oils (Wikipedia). De novo biosynthesis of triglycerides is also known as the phosphatidic acid pathway, and it is mainly associated with the liver and adipose tissue. All membrane-localized enzymes are coloured dark green in the image. First, dihydroxyacetone phosphate (or glycerone phosphate) from glycolysis is used by the cytosolic enzyme glycerol-3-phosphate dehydrogenase [NAD(+)] to synthesize sn-glycerol 3-phosphate. Second, the mitochondrial outer membrane enzyme glycerol-3-phosphate acyltransferase esterifies an acyl-group to the sn-1 position of sn-glycerol 3-phosphate to form 1-acyl-sn-glycerol 3-phosphate (lysophosphatidic acid or LPA). The next three steps are localized to the endoplasmic reticulum membrane. The enzyme 1-acyl-sn-glycerol-3-phosphate acyltransferase converts LPA into phosphatidic acid (1,2-diacyl-sn-glycerol 3-phosphate) by esterifying an acyl-group to the sn-2 position of the glycerol backbone. Next, magnesium-dependent phosphatidate phosphatase catalyzes the conversion of phosphatidic acid into diacylglycerol. Last, the enzyme diacylglycerol O-acyltransferase synthesizes triacylglycerol from diacylglycerol and a fatty acyl-CoA.

## Proteins
Glycerol-3-phosphate dehydrogenase [NAD(+)], cytoplasmic (GPD1, Q5EA88); Dihydroxyacetone phosphate acyltransferase (GNPAT, A4IF87); Lipin 1 (LPIN1, E1BPE8); Diacylglycerol O-acyltransferase 1 (DGAT1, Q8MK44); 1-acyl-sn-glycerol-3-phosphate acyltransferase alpha (AGPAT1, Q95JH2)

## Metabolites
Coenzyme A; DG(18:4(6Z,9Z,12Z,15Z)/20:0/0:0); Dihydroxyacetone phosphate; Eicosanoyl-CoA; Eicosapentaenoyl-CoA; Glycerol 3-phosphate; Hydrogen Ion; LPA(18:4(6Z,9Z,12Z,15Z)/0:0); NAD; NADH; PA(18:4(6Z,9Z,12Z,15Z)/20:0); Phosphate; Stearidonoyl-CoA; TG(18:4(6Z,9Z,12Z,15Z)/20:0/20:5(5Z,8Z,11Z,14Z,17Z)); Water

## Reactions and transport
1. NADH + Dihydroxyacetone phosphate + Hydrogen Ion => NAD + Glycerol 3-phosphate; catalysed by Glycerol-3-phosphate dehydrogenase [NAD(+)], cytoplasmic (GPD1)
2. Glycerol 3-phosphate + Stearidonoyl-CoA => Coenzyme A + LPA(18:4(6Z,9Z,12Z,15Z)/0:0); catalysed by Dihydroxyacetone phosphate acyltransferase (GNPAT)
3. Transport: LPA(18:4(6Z,9Z,12Z,15Z)/0:0) [Mitochondrial Outer Membrane] => LPA(18:4(6Z,9Z,12Z,15Z)/0:0) [Endoplasmic Reticulum Membrane]
4. Eicosanoyl-CoA + LPA(18:4(6Z,9Z,12Z,15Z)/0:0) => Coenzyme A + PA(18:4(6Z,9Z,12Z,15Z)/20:0); catalysed by 1-acyl-sn-glycerol-3-phosphate acyltransferase alpha (AGPAT1)
5. Water + PA(18:4(6Z,9Z,12Z,15Z)/20:0) => DG(18:4(6Z,9Z,12Z,15Z)/20:0/0:0) + Phosphate; catalysed by Lipin 1 (LPIN1)
6. Eicosapentaenoyl-CoA + DG(18:4(6Z,9Z,12Z,15Z)/20:0/0:0) => Coenzyme A + TG(18:4(6Z,9Z,12Z,15Z)/20:0/20:5(5Z,8Z,11Z,14Z,17Z)); catalysed by Diacylglycerol O-acyltransferase 1 (DGAT1)

## Linked pathways
Glycolysis via Dihydroxyacetone phosphate

## References
PMID 8944226